Lysine biosynthesis in Listeria monocytogenes serovar 1/2a (strain ATCC BAA-679 / EGD-e)
Subsystem of Path2Models BMID000000141576, a genome-scale metabolic model of Listeria monocytogenes serovar 1/2a (strain ATCC BAA-679 / EGD-e). It holds 18 reactions and 31 genes.
The model assigns no subsystems; reactions are grouped by the KEGG pathway of their KEGG reaction, so a group may be only a fragment of its pathway. Arrows are two-way because the pipeline did not curate directions.

1. ATP:L-aspartate 4-phosphotransferase (MNXR861_i), EC 2.7.2.4
   ATP + L-aspartate(1-) <=> 4-phosphonato-L-aspartic acid(2-) + ADP  (intracellular)
   Genes: lmo1235 or lmo1436 or lmo2374 or MetaCyc_LMO1235_MONOMER or MetaCyc_LMO1436_MONOMER or MetaCyc_LMO2374_MONOMER
   KEGG R00480

2. L-Aspartate-4-semialdehyde:NADP+ oxidoreductase (phosphorylating) (MNXR832_i), EC 1.2.1.11
   H(+) + 4-phosphonato-L-aspartic acid(2-) + NADPH <=> L-aspartate 4-semialdehyde + NADP(+) + phosphate  (intracellular)
   Genes: lmo1437 or MetaCyc_LMO1437_MONOMER
   KEGG R02291

3. L-Homoserine:NAD+ oxidoreductase (MNXR3044_i), EC 1.1.1.3
   H(+) + NADH(2-) + L-aspartate 4-semialdehyde <=> L-homoserine zwitterion + NAD(+)  (intracellular)
   Genes: hom
   KEGG R01773

4. L-homoserine:NADP+ oxidoreductase (MNXR3045_i), EC 1.1.1.3
   H(+) + L-aspartate 4-semialdehyde + NADPH <=> L-homoserine zwitterion + NADP(+)  (intracellular)
   Genes: hom or MetaCyc_LMO2547_MONOMER
   KEGG R01775

5. 2,3,4,5-Tetrahydrodipicolinate:NADP+ oxidoreductase (MNXR1556_i), EC 1.3.1.26
   H(+) + NADPH + (S)-2,3-dihydrodipicolinate <=> (S)-2,3,4,5-tetrahydrodipicolinate(2-) + NADP(+)  (intracellular)
   Genes: dapB or MetaCyc_LMO1907_MONOMER
   KEGG R04199

6. LysW-gamma-L-alpha-aminoadipate 6-semialdehyde:NADP+ 6-oxidoreductase (phosphorylating) (MNXR19007_i), EC 1.2.1.-
   H(+) + LysW-gamma-L-alpha-aminoadipyl 6-phosphate + NADPH <=> 2 H(+) + LysW-gamma-L-alpha-aminoadipate 6-semialdehyde + NADP(+) + phosphate  (intracellular)
   Genes: qoxD
   KEGG R09777

7. 2,3,4,5-Tetrahydrodipicolinate:NAD+ oxidoreductase (MNXR15595_i), EC 1.3.1.26
   H(+) + NADH(2-) + (S)-2,3-dihydrodipicolinate <=> (S)-2,3,4,5-tetrahydrodipicolinate(2-) + NAD(+)  (intracellular)
   Genes: dapB
   KEGG R04198

8. Acetyl-CoA:L-2,3,4,5-tetrahydrodipicolinate N2-acetyltransferase (MNXR7835_i), EC 2.3.1.89
   H2O + acetyl-CoA(4-) + (S)-2,3,4,5-tetrahydrodipicolinate(2-) <=> CoA + (S)-2-acetamido-6-oxopimelate(2-)  (intracellular)
   Genes: lmo1011
   KEGG R04364

9. R04467 (MNXR36038_i), EC 2.6.1.-
   (S)-2-acetamido-6-oxopimelate(2-) + L-glutamate <=> N-acetyl-LL-2,6-diaminopimelate(1-) + 2-oxoglutarate  (intracellular)
   Genes: lmo1006
   KEGG R04467

10. N-Succinyl-L-2,6-diaminoheptanedioate:2-oxoglutarate amino-transferase (MNXR32377_i), EC 2.6.1.17
   L-2-succinylamino-6-oxoheptanedioate(3-) + L-glutamate <=> N-(3-carboxylatopropionyl)-LL-2,6-diaminopimelate(2-) + 2-oxoglutarate  (intracellular)
   Genes: MetaCyc_LMO1588_MONOMER
   KEGG R04475

11. N-Succinyl-LL-2,6-diaminoheptanedioate amidohydrolase (MNXR4792_i), EC 3.5.1.18
   succinate(2-) + (2S,6S)-2,6-diaminopimelic acid dizwitterion <=> N-(3-carboxylatopropionyl)-LL-2,6-diaminopimelate(2-) + H2O  (intracellular)
   Genes: lmo0265 or lmo1620 or MetaCyc_LMO0265_MONOMER
   KEGG R02734

12. N6-Acetyl-LL-2,6-diaminoheptanedioate amidohydrolase (MNXR6536_i), EC 3.5.1.47
   acetate + (2S,6S)-2,6-diaminopimelic acid dizwitterion <=> N-acetyl-LL-2,6-diaminopimelate(1-) + H2O  (intracellular)
   Genes: lmo1012
   KEGG R02733

13. L-aspartate-4-semialdehyde hydro-lyase [adding pyruvate and cyclizing; (2S,4S)-4-hydroxy-2,3,4,5-tetrahydrodipicolinate-forming] (MNXR61396_i), EC 4.3.3.-, 4.3.3.7
   pyruvate + L-aspartate 4-semialdehyde <=> H(+) + H2O + (4S)-4-hydroxy-2,3,4,5-tetrahydro-(2S)-dipicolinate  (intracellular)
   Genes: dapA or MetaCyc_LMO1435_MONOMER
   KEGG R10147

14. UDP-N-acetylmuramoyl-L-alanyl-D-glutamyl-meso-2,6-diaminoheptanedioate:D-alanyl-D-alanine ligase(ADP-forming) (MNXR5251_i), EC 6.3.2.10, 6.3.2.15
   H(+) + UDP-N-acetylmuramoyl-L-alanyl-D-glutamyl-6-carboxy-L-lysyl-D-alanyl-D-alanine + ADP + phosphate <=> UDP-N-acetylmuramoyl-L-alanyl-D-gamma-glutamyl-meso-2,6-diaminoheptanedioate(4-) + ATP + D-alanyl-D-alanine  (intracellular)
   Genes: murF or MetaCyc_LMO0856_MONOMER
   KEGG R04617

15. UDP-N-acetylmuramoyl-L-alanyl-D-glutamate:(L)-meso-2,6-diaminoheptanedioate gamma-ligase (ADP-forming) (MNXR5186_i), EC 6.3.2.13
   H(+) + UDP-N-acetylmuramoyl-L-alanyl-D-gamma-glutamyl-meso-2,6-diaminoheptanedioate(4-) + ADP + phosphate <=> ATP + meso-2,6-diaminopimelic acid dizwitterion + UDP-N-acetylmuramoyl-L-alanyl-D-glutamate(4-)  (intracellular)
   Genes: murE or MetaCyc_LMO2038_MONOMER
   KEGG R02788

16. LL-2,6-Diaminoheptanedioate 2-epimerase (MNXR1432_i), EC 5.1.1.7
   (2S,6S)-2,6-diaminopimelic acid dizwitterion <=> meso-2,6-diaminopimelic acid dizwitterion  (intracellular)
   Genes: dapF or MetaCyc_LMO2018_MONOMER
   KEGG R02735

17. meso-2,6-diaminoheptanedioate carboxy-lyase (L-lysine-forming) (MNXR1430_i), EC 4.1.1.20
   H(+) + meso-2,6-diaminopimelic acid dizwitterion <=> CO(2) + L-lysinium(1+)  (intracellular)
   Genes: lysA or MetaCyc_LMO1952_MONOMER
   KEGG R00451

18. 2-Hydroxybutane-1,2,4-tricarboxylate hydro-lyase (MNXR3441_i), EC 4.2.1.114, 4.2.1.36, 4.2.1.79
   H2O + but-1-ene-1,2,4-tricarboxylate <=> (2R)-homocitrate  (intracellular)
   Genes: citB
   KEGG R03444

Genes: lmo1235, lmo1436, lmo2374, MetaCyc_LMO1235_MONOMER, MetaCyc_LMO1436_MONOMER, MetaCyc_LMO2374_MONOMER, lmo1437, MetaCyc_LMO1437_MONOMER, hom, MetaCyc_LMO2547_MONOMER, murF, MetaCyc_LMO0856_MONOMER, dapA, MetaCyc_LMO1435_MONOMER, dapB, MetaCyc_LMO1907_MONOMER, lmo1011, lmo1006, lmo1012, lmo0265, lmo1620, MetaCyc_LMO0265_MONOMER, dapF, MetaCyc_LMO2018_MONOMER, lysA, MetaCyc_LMO1952_MONOMER, murE, MetaCyc_LMO2038_MONOMER, citB, qoxD, MetaCyc_LMO1588_MONOMER